Phenylalanine metabolism in Weissella thailandensis
Subsystem of 1631871.0 (lanl/friendlyNets), a genome-scale metabolic model of Weissella thailandensis. It holds 3 reactions and 9 genes.
The model file names no subsystems; reactions are grouped by the subsystem or pathway that their identifiers have in BiGG, VMH, KEGG or MetaCyc, so a group may be only a fragment of its pathway.

- Acetaldehyde + NAD + CoA ⇌ NADH + Acetyl-CoA + H+ in the cytosol. acetaldehyde:NAD+ oxidoreductase (CoA-acetylating) (EC 1.2.1.10), encoded by WP_075269059.1 or WP_075270379.1 or WP_075270148.1 or WP_075270379.1.
- (3S)-3-Hydroxyadipyl-CoA + NAD + 4 H+ ⇌ 3-Oxoadipyl-CoA + NADH in the cytosol. (S)-3-hydroxyacyl-CoA:NAD+ oxidoreductase (EC 1.1.1.157, 1.1.1.35), encoded by WP_075268915.1.
- 2-Oxoglutarate + L-Phenylalanine ⇌ Phenylpyruvate + L-Glutamate in the cytosol. L-Phenylalanine:2-oxoglutarate aminotransferase (EC 2.6.1.1, 2.6.1.5, 2.6.1.57), encoded by WP_075269341.1 or WP_075270522.1 or WP_075270536.1 or WP_075270487.1 or WP_075270611.1.